pcSecYeast_NG (edkerk/pcSecYeastSpecies): Reactions with no subsystem (part 100 of 121)
Organism: Saccharomyces cerevisiae S288C
21536 reactions and 874 genes.

19264. r_YNL104C_peptide_translation
   2482 H2O + 1241 ATP + 1241 GTP + 56 Ala-tRNA(Ala) + 33 Arg-tRNA(Arg) + 34 Asn-tRNA(Asn) + 37 Asp-tRNA(Asp) + 9 Cys-tRNA(Cys) + 22 Gln-tRNA(Gln) + 44 Glu-tRNA(Glu) + 38 Gly-tRNA(Gly) + 12 His-tRNA(His) + 35 Ile-tRNA(Ile) + 41 Leu-tRNA(Leu) + 37 Lys-tRNA(Lys) + 10 Met-tRNA(Met) + 23 Phe-tRNA(Phe) + 27 Pro-tRNA(Pro) + 55 Ser-tRNA(Ser) + 30 Thr-tRNA(Thr) + 7 Trp-tRNA(Trp) + 20 Tyr-tRNA(Tyr) + 50 Val-tRNA(Val) => 2482 H+ + 2482 phosphate + 1241 ADP + 1241 GDP + 56 tRNA(Ala) + 33 tRNA(Arg) + 34 tRNA(Asn) + 37 tRNA(Asp) + 9 tRNA(Cys) + 22 tRNA(Gln) + 44 tRNA(Glu) + 38 tRNA(Gly) + 12 tRNA(His) + 35 tRNA(Ile) + 41 tRNA(Leu) + 37 tRNA(Lys) + 10 tRNA(Met) + 23 tRNA(Phe) + 27 tRNA(Pro) + 55 tRNA(Ser) + 30 tRNA(Thr) + 7 tRNA(Trp) + 20 tRNA(Tyr) + 50 tRNA(Val) + YNL104C_peptide  (cytoplasm)

19265. r_YNL106C_peptide_translation
   4738 H2O + 2369 ATP + 2369 GTP + 57 Ala-tRNA(Ala) + 63 Arg-tRNA(Arg) + 63 Asn-tRNA(Asn) + 69 Asp-tRNA(Asp) + 14 Cys-tRNA(Cys) + 41 Gln-tRNA(Gln) + 71 Glu-tRNA(Glu) + 59 Gly-tRNA(Gly) + 25 His-tRNA(His) + 76 Ile-tRNA(Ile) + 105 Leu-tRNA(Leu) + 91 Lys-tRNA(Lys) + 14 Met-tRNA(Met) + 56 Phe-tRNA(Phe) + 70 Pro-tRNA(Pro) + 123 Ser-tRNA(Ser) + 75 Thr-tRNA(Thr) + 9 Trp-tRNA(Trp) + 40 Tyr-tRNA(Tyr) + 63 Val-tRNA(Val) => 4738 H+ + 4738 phosphate + 2369 ADP + 2369 GDP + 57 tRNA(Ala) + 63 tRNA(Arg) + 63 tRNA(Asn) + 69 tRNA(Asp) + 14 tRNA(Cys) + 41 tRNA(Gln) + 71 tRNA(Glu) + 59 tRNA(Gly) + 25 tRNA(His) + 76 tRNA(Ile) + 105 tRNA(Leu) + 91 tRNA(Lys) + 14 tRNA(Met) + 56 tRNA(Phe) + 70 tRNA(Pro) + 123 tRNA(Ser) + 75 tRNA(Thr) + 9 tRNA(Trp) + 40 tRNA(Tyr) + 63 tRNA(Val) + YNL106C_peptide  (cytoplasm)

19266. r_YNL117W_peptide_translation
   2222 H2O + 1111 ATP + 1111 GTP + 36 Ala-tRNA(Ala) + 26 Arg-tRNA(Arg) + 39 Asn-tRNA(Asn) + 31 Asp-tRNA(Asp) + 6 Cys-tRNA(Cys) + 18 Gln-tRNA(Gln) + 33 Glu-tRNA(Glu) + 30 Gly-tRNA(Gly) + 14 His-tRNA(His) + 39 Ile-tRNA(Ile) + 55 Leu-tRNA(Leu) + 36 Lys-tRNA(Lys) + 16 Met-tRNA(Met) + 21 Phe-tRNA(Phe) + 33 Pro-tRNA(Pro) + 23 Ser-tRNA(Ser) + 37 Thr-tRNA(Thr) + 8 Trp-tRNA(Trp) + 19 Tyr-tRNA(Tyr) + 35 Val-tRNA(Val) => 2222 H+ + 2222 phosphate + 1111 ADP + 1111 GDP + 36 tRNA(Ala) + 26 tRNA(Arg) + 39 tRNA(Asn) + 31 tRNA(Asp) + 6 tRNA(Cys) + 18 tRNA(Gln) + 33 tRNA(Glu) + 30 tRNA(Gly) + 14 tRNA(His) + 39 tRNA(Ile) + 55 tRNA(Leu) + 36 tRNA(Lys) + 16 tRNA(Met) + 21 tRNA(Phe) + 33 tRNA(Pro) + 23 tRNA(Ser) + 37 tRNA(Thr) + 8 tRNA(Trp) + 19 tRNA(Tyr) + 35 tRNA(Val) + YNL117W_peptide  (cytoplasm)

19267. r_YNL129W_peptide_translation
   966 H2O + 483 ATP + 483 GTP + 13 Ala-tRNA(Ala) + 7 Arg-tRNA(Arg) + 13 Asn-tRNA(Asn) + 25 Asp-tRNA(Asp) + 3 Cys-tRNA(Cys) + 6 Gln-tRNA(Gln) + 12 Glu-tRNA(Glu) + 9 Gly-tRNA(Gly) + 5 His-tRNA(His) + 17 Ile-tRNA(Ile) + 20 Leu-tRNA(Leu) + 28 Lys-tRNA(Lys) + 3 Met-tRNA(Met) + 14 Phe-tRNA(Phe) + 9 Pro-tRNA(Pro) + 14 Ser-tRNA(Ser) + 12 Thr-tRNA(Thr) + 4 Trp-tRNA(Trp) + 10 Tyr-tRNA(Tyr) + 17 Val-tRNA(Val) => 966 H+ + 966 phosphate + 483 ADP + 483 GDP + 13 tRNA(Ala) + 7 tRNA(Arg) + 13 tRNA(Asn) + 25 tRNA(Asp) + 3 tRNA(Cys) + 6 tRNA(Gln) + 12 tRNA(Glu) + 9 tRNA(Gly) + 5 tRNA(His) + 17 tRNA(Ile) + 20 tRNA(Leu) + 28 tRNA(Lys) + 3 tRNA(Met) + 14 tRNA(Phe) + 9 tRNA(Pro) + 14 tRNA(Ser) + 12 tRNA(Thr) + 4 tRNA(Trp) + 10 tRNA(Tyr) + 17 tRNA(Val) + YNL129W_peptide  (cytoplasm)

19268. r_YNL130C_peptide_translation
   1578 H2O + 789 ATP + 789 GTP + 23 Ala-tRNA(Ala) + 8 Arg-tRNA(Arg) + 11 Asn-tRNA(Asn) + 14 Asp-tRNA(Asp) + 8 Cys-tRNA(Cys) + 15 Gln-tRNA(Gln) + 10 Glu-tRNA(Glu) + 22 Gly-tRNA(Gly) + 11 His-tRNA(His) + 37 Ile-tRNA(Ile) + 41 Leu-tRNA(Leu) + 11 Lys-tRNA(Lys) + 15 Met-tRNA(Met) + 37 Phe-tRNA(Phe) + 18 Pro-tRNA(Pro) + 29 Ser-tRNA(Ser) + 29 Thr-tRNA(Thr) + 7 Trp-tRNA(Trp) + 23 Tyr-tRNA(Tyr) + 25 Val-tRNA(Val) => 1578 H+ + 1578 phosphate + 789 ADP + 789 GDP + 23 tRNA(Ala) + 8 tRNA(Arg) + 11 tRNA(Asn) + 14 tRNA(Asp) + 8 tRNA(Cys) + 15 tRNA(Gln) + 10 tRNA(Glu) + 22 tRNA(Gly) + 11 tRNA(His) + 37 tRNA(Ile) + 41 tRNA(Leu) + 11 tRNA(Lys) + 15 tRNA(Met) + 37 tRNA(Phe) + 18 tRNA(Pro) + 29 tRNA(Ser) + 29 tRNA(Thr) + 7 tRNA(Trp) + 23 tRNA(Tyr) + 25 tRNA(Val) + YNL130C_peptide  (cytoplasm)

19269. r_YNL141W_peptide_translation
   1394 H2O + 697 ATP + 697 GTP + 18 Ala-tRNA(Ala) + 12 Arg-tRNA(Arg) + 9 Asn-tRNA(Asn) + 28 Asp-tRNA(Asp) + 7 Cys-tRNA(Cys) + 14 Gln-tRNA(Gln) + 27 Glu-tRNA(Glu) + 18 Gly-tRNA(Gly) + 13 His-tRNA(His) + 18 Ile-tRNA(Ile) + 41 Leu-tRNA(Leu) + 26 Lys-tRNA(Lys) + 4 Met-tRNA(Met) + 20 Phe-tRNA(Phe) + 17 Pro-tRNA(Pro) + 23 Ser-tRNA(Ser) + 16 Thr-tRNA(Thr) + 4 Trp-tRNA(Trp) + 12 Tyr-tRNA(Tyr) + 21 Val-tRNA(Val) => 1394 H+ + 1394 phosphate + 697 ADP + 697 GDP + 18 tRNA(Ala) + 12 tRNA(Arg) + 9 tRNA(Asn) + 28 tRNA(Asp) + 7 tRNA(Cys) + 14 tRNA(Gln) + 27 tRNA(Glu) + 18 tRNA(Gly) + 13 tRNA(His) + 18 tRNA(Ile) + 41 tRNA(Leu) + 26 tRNA(Lys) + 4 tRNA(Met) + 20 tRNA(Phe) + 17 tRNA(Pro) + 23 tRNA(Ser) + 16 tRNA(Thr) + 4 tRNA(Trp) + 12 tRNA(Tyr) + 21 tRNA(Val) + YNL141W_peptide  (cytoplasm)

19270. r_YNL142W_peptide_translation
   2002 H2O + 1001 ATP + 1001 GTP + 47 Ala-tRNA(Ala) + 13 Arg-tRNA(Arg) + 20 Asn-tRNA(Asn) + 19 Asp-tRNA(Asp) + 12 Cys-tRNA(Cys) + 7 Gln-tRNA(Gln) + 13 Glu-tRNA(Glu) + 60 Gly-tRNA(Gly) + 10 His-tRNA(His) + 33 Ile-tRNA(Ile) + 48 Leu-tRNA(Leu) + 15 Lys-tRNA(Lys) + 17 Met-tRNA(Met) + 24 Phe-tRNA(Phe) + 19 Pro-tRNA(Pro) + 37 Ser-tRNA(Ser) + 36 Thr-tRNA(Thr) + 17 Trp-tRNA(Trp) + 17 Tyr-tRNA(Tyr) + 36 Val-tRNA(Val) => 2002 H+ + 2002 phosphate + 1001 ADP + 1001 GDP + 47 tRNA(Ala) + 13 tRNA(Arg) + 20 tRNA(Asn) + 19 tRNA(Asp) + 12 tRNA(Cys) + 7 tRNA(Gln) + 13 tRNA(Glu) + 60 tRNA(Gly) + 10 tRNA(His) + 33 tRNA(Ile) + 48 tRNA(Leu) + 15 tRNA(Lys) + 17 tRNA(Met) + 24 tRNA(Phe) + 19 tRNA(Pro) + 37 tRNA(Ser) + 36 tRNA(Thr) + 17 tRNA(Trp) + 17 tRNA(Tyr) + 36 tRNA(Val) + YNL142W_peptide  (cytoplasm)

19271. r_YNL169C_peptide_translation
   2006 H2O + 1003 ATP + 1003 GTP + 25 Ala-tRNA(Ala) + 29 Arg-tRNA(Arg) + 28 Asn-tRNA(Asn) + 21 Asp-tRNA(Asp) + 5 Cys-tRNA(Cys) + 17 Gln-tRNA(Gln) + 30 Glu-tRNA(Glu) + 36 Gly-tRNA(Gly) + 12 His-tRNA(His) + 21 Ile-tRNA(Ile) + 48 Leu-tRNA(Leu) + 32 Lys-tRNA(Lys) + 15 Met-tRNA(Met) + 33 Phe-tRNA(Phe) + 22 Pro-tRNA(Pro) + 43 Ser-tRNA(Ser) + 26 Thr-tRNA(Thr) + 8 Trp-tRNA(Trp) + 13 Tyr-tRNA(Tyr) + 37 Val-tRNA(Val) => 2006 H+ + 2006 phosphate + 1003 ADP + 1003 GDP + 25 tRNA(Ala) + 29 tRNA(Arg) + 28 tRNA(Asn) + 21 tRNA(Asp) + 5 tRNA(Cys) + 17 tRNA(Gln) + 30 tRNA(Glu) + 36 tRNA(Gly) + 12 tRNA(His) + 21 tRNA(Ile) + 48 tRNA(Leu) + 32 tRNA(Lys) + 15 tRNA(Met) + 33 tRNA(Phe) + 22 tRNA(Pro) + 43 tRNA(Ser) + 26 tRNA(Thr) + 8 tRNA(Trp) + 13 tRNA(Tyr) + 37 tRNA(Val) + YNL169C_peptide  (cytoplasm)

19272. r_YNL191W_peptide_translation
   1434 H2O + 717 ATP + 717 GTP + 24 Ala-tRNA(Ala) + 22 Arg-tRNA(Arg) + 16 Asn-tRNA(Asn) + 23 Asp-tRNA(Asp) + 6 Cys-tRNA(Cys) + 8 Gln-tRNA(Gln) + 21 Glu-tRNA(Glu) + 20 Gly-tRNA(Gly) + 11 His-tRNA(His) + 20 Ile-tRNA(Ile) + 37 Leu-tRNA(Leu) + 21 Lys-tRNA(Lys) + 7 Met-tRNA(Met) + 17 Phe-tRNA(Phe) + 19 Pro-tRNA(Pro) + 28 Ser-tRNA(Ser) + 25 Thr-tRNA(Thr) + 3 Trp-tRNA(Trp) + 12 Tyr-tRNA(Tyr) + 18 Val-tRNA(Val) => 1434 H+ + 1434 phosphate + 717 ADP + 717 GDP + 24 tRNA(Ala) + 22 tRNA(Arg) + 16 tRNA(Asn) + 23 tRNA(Asp) + 6 tRNA(Cys) + 8 tRNA(Gln) + 21 tRNA(Glu) + 20 tRNA(Gly) + 11 tRNA(His) + 20 tRNA(Ile) + 37 tRNA(Leu) + 21 tRNA(Lys) + 7 tRNA(Met) + 17 tRNA(Phe) + 19 tRNA(Pro) + 28 tRNA(Ser) + 25 tRNA(Thr) + 3 tRNA(Trp) + 12 tRNA(Tyr) + 18 tRNA(Val) + YNL191W_peptide  (cytoplasm)

19273. r_YNL192W_peptide_translation
   4530 H2O + 2265 ATP + 2265 GTP + 50 Ala-tRNA(Ala) + 52 Arg-tRNA(Arg) + 92 Asn-tRNA(Asn) + 58 Asp-tRNA(Asp) + 16 Cys-tRNA(Cys) + 42 Gln-tRNA(Gln) + 67 Glu-tRNA(Glu) + 58 Gly-tRNA(Gly) + 22 His-tRNA(His) + 78 Ile-tRNA(Ile) + 95 Leu-tRNA(Leu) + 57 Lys-tRNA(Lys) + 30 Met-tRNA(Met) + 66 Phe-tRNA(Phe) + 45 Pro-tRNA(Pro) + 102 Ser-tRNA(Ser) + 65 Thr-tRNA(Thr) + 14 Trp-tRNA(Trp) + 62 Tyr-tRNA(Tyr) + 61 Val-tRNA(Val) => 4530 H+ + 4530 phosphate + 2265 ADP + 2265 GDP + 50 tRNA(Ala) + 52 tRNA(Arg) + 92 tRNA(Asn) + 58 tRNA(Asp) + 16 tRNA(Cys) + 42 tRNA(Gln) + 67 tRNA(Glu) + 58 tRNA(Gly) + 22 tRNA(His) + 78 tRNA(Ile) + 95 tRNA(Leu) + 57 tRNA(Lys) + 30 tRNA(Met) + 66 tRNA(Phe) + 45 tRNA(Pro) + 102 tRNA(Ser) + 65 tRNA(Thr) + 14 tRNA(Trp) + 62 tRNA(Tyr) + 61 tRNA(Val) + YNL192W_peptide  (cytoplasm)

19274. r_YNL202W_peptide_translation
   1174 H2O + 587 ATP + 587 GTP + 36 Ala-tRNA(Ala) + 9 Arg-tRNA(Arg) + 12 Asn-tRNA(Asn) + 14 Asp-tRNA(Asp) + 5 Cys-tRNA(Cys) + 7 Gln-tRNA(Gln) + 14 Glu-tRNA(Glu) + 29 Gly-tRNA(Gly) + 4 His-tRNA(His) + 16 Ile-tRNA(Ile) + 27 Leu-tRNA(Leu) + 27 Lys-tRNA(Lys) + 4 Met-tRNA(Met) + 15 Phe-tRNA(Phe) + 8 Pro-tRNA(Pro) + 15 Ser-tRNA(Ser) + 17 Thr-tRNA(Thr) + 2 Trp-tRNA(Trp) + 7 Tyr-tRNA(Tyr) + 25 Val-tRNA(Val) => 1174 H+ + 1174 phosphate + 587 ADP + 587 GDP + 36 tRNA(Ala) + 9 tRNA(Arg) + 12 tRNA(Asn) + 14 tRNA(Asp) + 5 tRNA(Cys) + 7 tRNA(Gln) + 14 tRNA(Glu) + 29 tRNA(Gly) + 4 tRNA(His) + 16 tRNA(Ile) + 27 tRNA(Leu) + 27 tRNA(Lys) + 4 tRNA(Met) + 15 tRNA(Phe) + 8 tRNA(Pro) + 15 tRNA(Ser) + 17 tRNA(Thr) + 2 tRNA(Trp) + 7 tRNA(Tyr) + 25 tRNA(Val) + YNL202W_peptide  (cytoplasm)

19275. r_YNL219C_peptide_translation
   2226 H2O + 1113 ATP + 1113 GTP + 33 Ala-tRNA(Ala) + 20 Arg-tRNA(Arg) + 34 Asn-tRNA(Asn) + 15 Asp-tRNA(Asp) + 11 Cys-tRNA(Cys) + 12 Gln-tRNA(Gln) + 21 Glu-tRNA(Glu) + 27 Gly-tRNA(Gly) + 11 His-tRNA(His) + 47 Ile-tRNA(Ile) + 74 Leu-tRNA(Leu) + 25 Lys-tRNA(Lys) + 8 Met-tRNA(Met) + 45 Phe-tRNA(Phe) + 33 Pro-tRNA(Pro) + 37 Ser-tRNA(Ser) + 27 Thr-tRNA(Thr) + 16 Trp-tRNA(Trp) + 27 Tyr-tRNA(Tyr) + 33 Val-tRNA(Val) => 2226 H+ + 2226 phosphate + 1113 ADP + 1113 GDP + 33 tRNA(Ala) + 20 tRNA(Arg) + 34 tRNA(Asn) + 15 tRNA(Asp) + 11 tRNA(Cys) + 12 tRNA(Gln) + 21 tRNA(Glu) + 27 tRNA(Gly) + 11 tRNA(His) + 47 tRNA(Ile) + 74 tRNA(Leu) + 25 tRNA(Lys) + 8 tRNA(Met) + 45 tRNA(Phe) + 33 tRNA(Pro) + 37 tRNA(Ser) + 27 tRNA(Thr) + 16 tRNA(Trp) + 27 tRNA(Tyr) + 33 tRNA(Val) + YNL219C_peptide  (cytoplasm)

19276. r_YNL220W_peptide_translation
   1738 H2O + 869 ATP + 869 GTP + 19 Ala-tRNA(Ala) + 20 Arg-tRNA(Arg) + 19 Asn-tRNA(Asn) + 24 Asp-tRNA(Asp) + 3 Cys-tRNA(Cys) + 10 Gln-tRNA(Gln) + 31 Glu-tRNA(Glu) + 45 Gly-tRNA(Gly) + 9 His-tRNA(His) + 23 Ile-tRNA(Ile) + 45 Leu-tRNA(Leu) + 37 Lys-tRNA(Lys) + 6 Met-tRNA(Met) + 17 Phe-tRNA(Phe) + 17 Pro-tRNA(Pro) + 19 Ser-tRNA(Ser) + 26 Thr-tRNA(Thr) + 5 Trp-tRNA(Trp) + 18 Tyr-tRNA(Tyr) + 41 Val-tRNA(Val) => 1738 H+ + 1738 phosphate + 869 ADP + 869 GDP + 19 tRNA(Ala) + 20 tRNA(Arg) + 19 tRNA(Asn) + 24 tRNA(Asp) + 3 tRNA(Cys) + 10 tRNA(Gln) + 31 tRNA(Glu) + 45 tRNA(Gly) + 9 tRNA(His) + 23 tRNA(Ile) + 45 tRNA(Leu) + 37 tRNA(Lys) + 6 tRNA(Met) + 17 tRNA(Phe) + 17 tRNA(Pro) + 19 tRNA(Ser) + 26 tRNA(Thr) + 5 tRNA(Trp) + 18 tRNA(Tyr) + 41 tRNA(Val) + YNL220W_peptide  (cytoplasm)

19277. r_YNL229C_peptide_translation
   1422 H2O + 711 ATP + 711 GTP + 25 Ala-tRNA(Ala) + 19 Arg-tRNA(Arg) + 46 Asn-tRNA(Asn) + 15 Asp-tRNA(Asp) + 18 Gln-tRNA(Gln) + 21 Glu-tRNA(Glu) + 19 Gly-tRNA(Gly) + 11 His-tRNA(His) + 18 Ile-tRNA(Ile) + 26 Leu-tRNA(Leu) + 11 Lys-tRNA(Lys) + 11 Met-tRNA(Met) + 19 Phe-tRNA(Phe) + 12 Pro-tRNA(Pro) + 27 Ser-tRNA(Ser) + 16 Thr-tRNA(Thr) + 6 Trp-tRNA(Trp) + 11 Tyr-tRNA(Tyr) + 24 Val-tRNA(Val) => 1422 H+ + 1422 phosphate + 711 ADP + 711 GDP + 25 tRNA(Ala) + 19 tRNA(Arg) + 46 tRNA(Asn) + 15 tRNA(Asp) + 18 tRNA(Gln) + 21 tRNA(Glu) + 19 tRNA(Gly) + 11 tRNA(His) + 18 tRNA(Ile) + 26 tRNA(Leu) + 11 tRNA(Lys) + 11 tRNA(Met) + 19 tRNA(Phe) + 12 tRNA(Pro) + 27 tRNA(Ser) + 16 tRNA(Thr) + 6 tRNA(Trp) + 11 tRNA(Tyr) + 24 tRNA(Val) + YNL229C_peptide  (cytoplasm)

19278. r_YNL241C_peptide_translation
   2026 H2O + 1013 ATP + 1013 GTP + 29 Ala-tRNA(Ala) + 25 Arg-tRNA(Arg) + 21 Asn-tRNA(Asn) + 37 Asp-tRNA(Asp) + Cys-tRNA(Cys) + 15 Gln-tRNA(Gln) + 38 Glu-tRNA(Glu) + 32 Gly-tRNA(Gly) + 10 His-tRNA(His) + 27 Ile-tRNA(Ile) + 45 Leu-tRNA(Leu) + 43 Lys-tRNA(Lys) + 12 Met-tRNA(Met) + 27 Phe-tRNA(Phe) + 29 Pro-tRNA(Pro) + 30 Ser-tRNA(Ser) + 22 Thr-tRNA(Thr) + 5 Trp-tRNA(Trp) + 21 Tyr-tRNA(Tyr) + 37 Val-tRNA(Val) => 2026 H+ + 2026 phosphate + 1013 ADP + 1013 GDP + 29 tRNA(Ala) + 25 tRNA(Arg) + 21 tRNA(Asn) + 37 tRNA(Asp) + tRNA(Cys) + 15 tRNA(Gln) + 38 tRNA(Glu) + 32 tRNA(Gly) + 10 tRNA(His) + 27 tRNA(Ile) + 45 tRNA(Leu) + 43 tRNA(Lys) + 12 tRNA(Met) + 27 tRNA(Phe) + 29 tRNA(Pro) + 30 tRNA(Ser) + 22 tRNA(Thr) + 5 tRNA(Trp) + 21 tRNA(Tyr) + 37 tRNA(Val) + YNL241C_peptide  (cytoplasm)

19279. r_YNL247W_peptide_translation
   3074 H2O + 1537 ATP + 1537 GTP + 49 Ala-tRNA(Ala) + 24 Arg-tRNA(Arg) + 50 Asn-tRNA(Asn) + 53 Asp-tRNA(Asp) + 6 Cys-tRNA(Cys) + 37 Gln-tRNA(Gln) + 53 Glu-tRNA(Glu) + 34 Gly-tRNA(Gly) + 16 His-tRNA(His) + 51 Ile-tRNA(Ile) + 66 Leu-tRNA(Leu) + 77 Lys-tRNA(Lys) + 13 Met-tRNA(Met) + 38 Phe-tRNA(Phe) + 30 Pro-tRNA(Pro) + 54 Ser-tRNA(Ser) + 43 Thr-tRNA(Thr) + 14 Trp-tRNA(Trp) + 21 Tyr-tRNA(Tyr) + 39 Val-tRNA(Val) => 3074 H+ + 3074 phosphate + 1537 ADP + 1537 GDP + 49 tRNA(Ala) + 24 tRNA(Arg) + 50 tRNA(Asn) + 53 tRNA(Asp) + 6 tRNA(Cys) + 37 tRNA(Gln) + 53 tRNA(Glu) + 34 tRNA(Gly) + 16 tRNA(His) + 51 tRNA(Ile) + 66 tRNA(Leu) + 77 tRNA(Lys) + 13 tRNA(Met) + 38 tRNA(Phe) + 30 tRNA(Pro) + 54 tRNA(Ser) + 43 tRNA(Thr) + 14 tRNA(Trp) + 21 tRNA(Tyr) + 39 tRNA(Val) + YNL247W_peptide  (cytoplasm)

19280. r_YNL256W_peptide_translation
   3302 H2O + 1651 ATP + 1651 GTP + 39 Ala-tRNA(Ala) + 35 Arg-tRNA(Arg) + 44 Asn-tRNA(Asn) + 52 Asp-tRNA(Asp) + 12 Cys-tRNA(Cys) + 31 Gln-tRNA(Gln) + 55 Glu-tRNA(Glu) + 38 Gly-tRNA(Gly) + 21 His-tRNA(His) + 71 Ile-tRNA(Ile) + 76 Leu-tRNA(Leu) + 60 Lys-tRNA(Lys) + 20 Met-tRNA(Met) + 36 Phe-tRNA(Phe) + 38 Pro-tRNA(Pro) + 67 Ser-tRNA(Ser) + 41 Thr-tRNA(Thr) + 7 Trp-tRNA(Trp) + 20 Tyr-tRNA(Tyr) + 62 Val-tRNA(Val) => 3302 H+ + 3302 phosphate + 1651 ADP + 1651 GDP + 39 tRNA(Ala) + 35 tRNA(Arg) + 44 tRNA(Asn) + 52 tRNA(Asp) + 12 tRNA(Cys) + 31 tRNA(Gln) + 55 tRNA(Glu) + 38 tRNA(Gly) + 21 tRNA(His) + 71 tRNA(Ile) + 76 tRNA(Leu) + 60 tRNA(Lys) + 20 tRNA(Met) + 36 tRNA(Phe) + 38 tRNA(Pro) + 67 tRNA(Ser) + 41 tRNA(Thr) + 7 tRNA(Trp) + 20 tRNA(Tyr) + 62 tRNA(Val) + YNL256W_peptide  (cytoplasm)

19281. r_YNL267W_peptide_translation
   4270 H2O + 2135 ATP + 2135 GTP + 71 Ala-tRNA(Ala) + 53 Arg-tRNA(Arg) + 75 Asn-tRNA(Asn) + 69 Asp-tRNA(Asp) + 8 Cys-tRNA(Cys) + 47 Gln-tRNA(Gln) + 74 Glu-tRNA(Glu) + 48 Gly-tRNA(Gly) + 22 His-tRNA(His) + 60 Ile-tRNA(Ile) + 109 Leu-tRNA(Leu) + 78 Lys-tRNA(Lys) + 28 Met-tRNA(Met) + 44 Phe-tRNA(Phe) + 32 Pro-tRNA(Pro) + 107 Ser-tRNA(Ser) + 60 Thr-tRNA(Thr) + 5 Trp-tRNA(Trp) + 27 Tyr-tRNA(Tyr) + 50 Val-tRNA(Val) => 4270 H+ + 4270 phosphate + 2135 ADP + 2135 GDP + 71 tRNA(Ala) + 53 tRNA(Arg) + 75 tRNA(Asn) + 69 tRNA(Asp) + 8 tRNA(Cys) + 47 tRNA(Gln) + 74 tRNA(Glu) + 48 tRNA(Gly) + 22 tRNA(His) + 60 tRNA(Ile) + 109 tRNA(Leu) + 78 tRNA(Lys) + 28 tRNA(Met) + 44 tRNA(Phe) + 32 tRNA(Pro) + 107 tRNA(Ser) + 60 tRNA(Thr) + 5 tRNA(Trp) + 27 tRNA(Tyr) + 50 tRNA(Val) + YNL267W_peptide  (cytoplasm)

19282. r_YNL268W_peptide_translation
   2450 H2O + 1225 ATP + 1225 GTP + 54 Ala-tRNA(Ala) + 21 Arg-tRNA(Arg) + 30 Asn-tRNA(Asn) + 20 Asp-tRNA(Asp) + 6 Cys-tRNA(Cys) + 19 Gln-tRNA(Gln) + 29 Glu-tRNA(Glu) + 45 Gly-tRNA(Gly) + 9 His-tRNA(His) + 61 Ile-tRNA(Ile) + 46 Leu-tRNA(Leu) + 26 Lys-tRNA(Lys) + 13 Met-tRNA(Met) + 40 Phe-tRNA(Phe) + 23 Pro-tRNA(Pro) + 45 Ser-tRNA(Ser) + 31 Thr-tRNA(Thr) + 16 Trp-tRNA(Trp) + 27 Tyr-tRNA(Tyr) + 51 Val-tRNA(Val) => 2450 H+ + 2450 phosphate + 1225 ADP + 1225 GDP + 54 tRNA(Ala) + 21 tRNA(Arg) + 30 tRNA(Asn) + 20 tRNA(Asp) + 6 tRNA(Cys) + 19 tRNA(Gln) + 29 tRNA(Glu) + 45 tRNA(Gly) + 9 tRNA(His) + 61 tRNA(Ile) + 46 tRNA(Leu) + 26 tRNA(Lys) + 13 tRNA(Met) + 40 tRNA(Phe) + 23 tRNA(Pro) + 45 tRNA(Ser) + 31 tRNA(Thr) + 16 tRNA(Trp) + 27 tRNA(Tyr) + 51 tRNA(Val) + YNL268W_peptide  (cytoplasm)

19283. r_YNL270C_peptide_translation
   2298 H2O + 1149 ATP + 1149 GTP + 43 Ala-tRNA(Ala) + 24 Arg-tRNA(Arg) + 18 Asn-tRNA(Asn) + 18 Asp-tRNA(Asp) + 7 Cys-tRNA(Cys) + 18 Gln-tRNA(Gln) + 28 Glu-tRNA(Glu) + 44 Gly-tRNA(Gly) + 3 His-tRNA(His) + 54 Ile-tRNA(Ile) + 54 Leu-tRNA(Leu) + 24 Lys-tRNA(Lys) + 13 Met-tRNA(Met) + 45 Phe-tRNA(Phe) + 24 Pro-tRNA(Pro) + 51 Ser-tRNA(Ser) + 26 Thr-tRNA(Thr) + 16 Trp-tRNA(Trp) + 20 Tyr-tRNA(Tyr) + 44 Val-tRNA(Val) => 2298 H+ + 2298 phosphate + 1149 ADP + 1149 GDP + 43 tRNA(Ala) + 24 tRNA(Arg) + 18 tRNA(Asn) + 18 tRNA(Asp) + 7 tRNA(Cys) + 18 tRNA(Gln) + 28 tRNA(Glu) + 44 tRNA(Gly) + 3 tRNA(His) + 54 tRNA(Ile) + 54 tRNA(Leu) + 24 tRNA(Lys) + 13 tRNA(Met) + 45 tRNA(Phe) + 24 tRNA(Pro) + 51 tRNA(Ser) + 26 tRNA(Thr) + 16 tRNA(Trp) + 20 tRNA(Tyr) + 44 tRNA(Val) + YNL270C_peptide  (cytoplasm)

19284. r_YNL274C_peptide_translation
   1406 H2O + 703 ATP + 703 GTP + 21 Ala-tRNA(Ala) + 18 Arg-tRNA(Arg) + 18 Asn-tRNA(Asn) + 16 Asp-tRNA(Asp) + 4 Cys-tRNA(Cys) + 11 Gln-tRNA(Gln) + 32 Glu-tRNA(Glu) + 28 Gly-tRNA(Gly) + 11 His-tRNA(His) + 22 Ile-tRNA(Ile) + 33 Leu-tRNA(Leu) + 23 Lys-tRNA(Lys) + 7 Met-tRNA(Met) + 13 Phe-tRNA(Phe) + 18 Pro-tRNA(Pro) + 18 Ser-tRNA(Ser) + 18 Thr-tRNA(Thr) + 3 Trp-tRNA(Trp) + 5 Tyr-tRNA(Tyr) + 32 Val-tRNA(Val) => 1406 H+ + 1406 phosphate + 703 ADP + 703 GDP + 21 tRNA(Ala) + 18 tRNA(Arg) + 18 tRNA(Asn) + 16 tRNA(Asp) + 4 tRNA(Cys) + 11 tRNA(Gln) + 32 tRNA(Glu) + 28 tRNA(Gly) + 11 tRNA(His) + 22 tRNA(Ile) + 33 tRNA(Leu) + 23 tRNA(Lys) + 7 tRNA(Met) + 13 tRNA(Phe) + 18 tRNA(Pro) + 18 tRNA(Ser) + 18 tRNA(Thr) + 3 tRNA(Trp) + 5 tRNA(Tyr) + 32 tRNA(Val) + YNL274C_peptide  (cytoplasm)

19285. r_YNL275W_peptide_translation
   2310 H2O + 1155 ATP + 1155 GTP + 31 Ala-tRNA(Ala) + 23 Arg-tRNA(Arg) + 25 Asn-tRNA(Asn) + 26 Asp-tRNA(Asp) + 10 Cys-tRNA(Cys) + 18 Gln-tRNA(Gln) + 21 Glu-tRNA(Glu) + 32 Gly-tRNA(Gly) + 11 His-tRNA(His) + 44 Ile-tRNA(Ile) + 65 Leu-tRNA(Leu) + 26 Lys-tRNA(Lys) + 15 Met-tRNA(Met) + 52 Phe-tRNA(Phe) + 26 Pro-tRNA(Pro) + 48 Ser-tRNA(Ser) + 38 Thr-tRNA(Thr) + 6 Trp-tRNA(Trp) + 19 Tyr-tRNA(Tyr) + 41 Val-tRNA(Val) => 2310 H+ + 2310 phosphate + 1155 ADP + 1155 GDP + 31 tRNA(Ala) + 23 tRNA(Arg) + 25 tRNA(Asn) + 26 tRNA(Asp) + 10 tRNA(Cys) + 18 tRNA(Gln) + 21 tRNA(Glu) + 32 tRNA(Gly) + 11 tRNA(His) + 44 tRNA(Ile) + 65 tRNA(Leu) + 26 tRNA(Lys) + 15 tRNA(Met) + 52 tRNA(Phe) + 26 tRNA(Pro) + 48 tRNA(Ser) + 38 tRNA(Thr) + 6 tRNA(Trp) + 19 tRNA(Tyr) + 41 tRNA(Val) + YNL275W_peptide  (cytoplasm)

19286. r_YNL277W_peptide_translation
   1950 H2O + 975 ATP + 975 GTP + 37 Ala-tRNA(Ala) + 21 Arg-tRNA(Arg) + 20 Asn-tRNA(Asn) + 25 Asp-tRNA(Asp) + 7 Cys-tRNA(Cys) + 23 Gln-tRNA(Gln) + 32 Glu-tRNA(Glu) + 32 Gly-tRNA(Gly) + 9 His-tRNA(His) + 32 Ile-tRNA(Ile) + 41 Leu-tRNA(Leu) + 25 Lys-tRNA(Lys) + 9 Met-tRNA(Met) + 17 Phe-tRNA(Phe) + 19 Pro-tRNA(Pro) + 51 Ser-tRNA(Ser) + 32 Thr-tRNA(Thr) + 8 Trp-tRNA(Trp) + 16 Tyr-tRNA(Tyr) + 31 Val-tRNA(Val) => 1950 H+ + 1950 phosphate + 975 ADP + 975 GDP + 37 tRNA(Ala) + 21 tRNA(Arg) + 20 tRNA(Asn) + 25 tRNA(Asp) + 7 tRNA(Cys) + 23 tRNA(Gln) + 32 tRNA(Glu) + 32 tRNA(Gly) + 9 tRNA(His) + 32 tRNA(Ile) + 41 tRNA(Leu) + 25 tRNA(Lys) + 9 tRNA(Met) + 17 tRNA(Phe) + 19 tRNA(Pro) + 51 tRNA(Ser) + 32 tRNA(Thr) + 8 tRNA(Trp) + 16 tRNA(Tyr) + 31 tRNA(Val) + YNL277W_peptide  (cytoplasm)

19287. r_YNL280C_peptide_translation
   1758 H2O + 879 ATP + 879 GTP + 16 Ala-tRNA(Ala) + 18 Arg-tRNA(Arg) + 20 Asn-tRNA(Asn) + 15 Asp-tRNA(Asp) + 7 Cys-tRNA(Cys) + 14 Gln-tRNA(Gln) + 19 Glu-tRNA(Glu) + 37 Gly-tRNA(Gly) + 9 His-tRNA(His) + 36 Ile-tRNA(Ile) + 65 Leu-tRNA(Leu) + 25 Lys-tRNA(Lys) + 11 Met-tRNA(Met) + 28 Phe-tRNA(Phe) + 15 Pro-tRNA(Pro) + 23 Ser-tRNA(Ser) + 19 Thr-tRNA(Thr) + 13 Trp-tRNA(Trp) + 25 Tyr-tRNA(Tyr) + 24 Val-tRNA(Val) => 1758 H+ + 1758 phosphate + 879 ADP + 879 GDP + 16 tRNA(Ala) + 18 tRNA(Arg) + 20 tRNA(Asn) + 15 tRNA(Asp) + 7 tRNA(Cys) + 14 tRNA(Gln) + 19 tRNA(Glu) + 37 tRNA(Gly) + 9 tRNA(His) + 36 tRNA(Ile) + 65 tRNA(Leu) + 25 tRNA(Lys) + 11 tRNA(Met) + 28 tRNA(Phe) + 15 tRNA(Pro) + 23 tRNA(Ser) + 19 tRNA(Thr) + 13 tRNA(Trp) + 25 tRNA(Tyr) + 24 tRNA(Val) + YNL280C_peptide  (cytoplasm)

19288. r_YNL292W_peptide_translation
   1618 H2O + 809 ATP + 809 GTP + 25 Ala-tRNA(Ala) + 15 Arg-tRNA(Arg) + 14 Asn-tRNA(Asn) + 22 Asp-tRNA(Asp) + 2 Cys-tRNA(Cys) + 20 Gln-tRNA(Gln) + 41 Glu-tRNA(Glu) + 23 Gly-tRNA(Gly) + 8 His-tRNA(His) + 19 Ile-tRNA(Ile) + 36 Leu-tRNA(Leu) + 44 Lys-tRNA(Lys) + 8 Met-tRNA(Met) + 12 Phe-tRNA(Phe) + 15 Pro-tRNA(Pro) + 31 Ser-tRNA(Ser) + 24 Thr-tRNA(Thr) + 2 Trp-tRNA(Trp) + 12 Tyr-tRNA(Tyr) + 31 Val-tRNA(Val) => 1618 H+ + 1618 phosphate + 809 ADP + 809 GDP + 25 tRNA(Ala) + 15 tRNA(Arg) + 14 tRNA(Asn) + 22 tRNA(Asp) + 2 tRNA(Cys) + 20 tRNA(Gln) + 41 tRNA(Glu) + 23 tRNA(Gly) + 8 tRNA(His) + 19 tRNA(Ile) + 36 tRNA(Leu) + 44 tRNA(Lys) + 8 tRNA(Met) + 12 tRNA(Phe) + 15 tRNA(Pro) + 31 tRNA(Ser) + 24 tRNA(Thr) + 2 tRNA(Trp) + 12 tRNA(Tyr) + 31 tRNA(Val) + YNL292W_peptide  (cytoplasm)

19289. r_YNL315C_peptide_translation
   1278 H2O + 639 ATP + 639 GTP + 15 Ala-tRNA(Ala) + 15 Arg-tRNA(Arg) + 18 Asn-tRNA(Asn) + 14 Asp-tRNA(Asp) + 2 Cys-tRNA(Cys) + 23 Gln-tRNA(Gln) + 24 Glu-tRNA(Glu) + 11 Gly-tRNA(Gly) + 9 His-tRNA(His) + 13 Ile-tRNA(Ile) + 31 Leu-tRNA(Leu) + 29 Lys-tRNA(Lys) + 12 Met-tRNA(Met) + 16 Phe-tRNA(Phe) + 18 Pro-tRNA(Pro) + 22 Ser-tRNA(Ser) + 16 Thr-tRNA(Thr) + 4 Trp-tRNA(Trp) + 7 Tyr-tRNA(Tyr) + 20 Val-tRNA(Val) => 1278 H+ + 1278 phosphate + 639 ADP + 639 GDP + 15 tRNA(Ala) + 15 tRNA(Arg) + 18 tRNA(Asn) + 14 tRNA(Asp) + 2 tRNA(Cys) + 23 tRNA(Gln) + 24 tRNA(Glu) + 11 tRNA(Gly) + 9 tRNA(His) + 13 tRNA(Ile) + 31 tRNA(Leu) + 29 tRNA(Lys) + 12 tRNA(Met) + 16 tRNA(Phe) + 18 tRNA(Pro) + 22 tRNA(Ser) + 16 tRNA(Thr) + 4 tRNA(Trp) + 7 tRNA(Tyr) + 20 tRNA(Val) + YNL315C_peptide  (cytoplasm)

19290. r_YNL316C_peptide_translation
   1342 H2O + 671 ATP + 671 GTP + 18 Ala-tRNA(Ala) + 17 Arg-tRNA(Arg) + 21 Asn-tRNA(Asn) + 20 Asp-tRNA(Asp) + 8 Cys-tRNA(Cys) + 16 Gln-tRNA(Gln) + 21 Glu-tRNA(Glu) + 11 Gly-tRNA(Gly) + 11 His-tRNA(His) + 24 Ile-tRNA(Ile) + 33 Leu-tRNA(Leu) + 16 Lys-tRNA(Lys) + 5 Met-tRNA(Met) + 14 Phe-tRNA(Phe) + 16 Pro-tRNA(Pro) + 28 Ser-tRNA(Ser) + 21 Thr-tRNA(Thr) + 4 Trp-tRNA(Trp) + 13 Tyr-tRNA(Tyr) + 18 Val-tRNA(Val) => 1342 H+ + 1342 phosphate + 671 ADP + 671 GDP + 18 tRNA(Ala) + 17 tRNA(Arg) + 21 tRNA(Asn) + 20 tRNA(Asp) + 8 tRNA(Cys) + 16 tRNA(Gln) + 21 tRNA(Glu) + 11 tRNA(Gly) + 11 tRNA(His) + 24 tRNA(Ile) + 33 tRNA(Leu) + 16 tRNA(Lys) + 5 tRNA(Met) + 14 tRNA(Phe) + 16 tRNA(Pro) + 28 tRNA(Ser) + 21 tRNA(Thr) + 4 tRNA(Trp) + 13 tRNA(Tyr) + 18 tRNA(Val) + YNL316C_peptide  (cytoplasm)

19291. r_YNL318C_peptide_translation
   2166 H2O + 1083 ATP + 1083 GTP + 22 Ala-tRNA(Ala) + 14 Arg-tRNA(Arg) + 29 Asn-tRNA(Asn) + 17 Asp-tRNA(Asp) + 10 Cys-tRNA(Cys) + 14 Gln-tRNA(Gln) + 23 Glu-tRNA(Glu) + 43 Gly-tRNA(Gly) + 7 His-tRNA(His) + 68 Ile-tRNA(Ile) + 54 Leu-tRNA(Leu) + 27 Lys-tRNA(Lys) + 19 Met-tRNA(Met) + 37 Phe-tRNA(Phe) + 17 Pro-tRNA(Pro) + 36 Ser-tRNA(Ser) + 37 Thr-tRNA(Thr) + 11 Trp-tRNA(Trp) + 24 Tyr-tRNA(Tyr) + 32 Val-tRNA(Val) => 2166 H+ + 2166 phosphate + 1083 ADP + 1083 GDP + 22 tRNA(Ala) + 14 tRNA(Arg) + 29 tRNA(Asn) + 17 tRNA(Asp) + 10 tRNA(Cys) + 14 tRNA(Gln) + 23 tRNA(Glu) + 43 tRNA(Gly) + 7 tRNA(His) + 68 tRNA(Ile) + 54 tRNA(Leu) + 27 tRNA(Lys) + 19 tRNA(Met) + 37 tRNA(Phe) + 17 tRNA(Pro) + 36 tRNA(Ser) + 37 tRNA(Thr) + 11 tRNA(Trp) + 24 tRNA(Tyr) + 32 tRNA(Val) + YNL318C_peptide  (cytoplasm)

19292. r_YNL325C_peptide_translation
   3522 H2O + 1761 ATP + 1761 GTP + 35 Ala-tRNA(Ala) + 40 Arg-tRNA(Arg) + 54 Asn-tRNA(Asn) + 69 Asp-tRNA(Asp) + 11 Cys-tRNA(Cys) + 28 Gln-tRNA(Gln) + 53 Glu-tRNA(Glu) + 46 Gly-tRNA(Gly) + 24 His-tRNA(His) + 72 Ile-tRNA(Ile) + 76 Leu-tRNA(Leu) + 56 Lys-tRNA(Lys) + 21 Met-tRNA(Met) + 45 Phe-tRNA(Phe) + 28 Pro-tRNA(Pro) + 59 Ser-tRNA(Ser) + 61 Thr-tRNA(Thr) + 14 Trp-tRNA(Trp) + 45 Tyr-tRNA(Tyr) + 43 Val-tRNA(Val) => 3522 H+ + 3522 phosphate + 1761 ADP + 1761 GDP + 35 tRNA(Ala) + 40 tRNA(Arg) + 54 tRNA(Asn) + 69 tRNA(Asp) + 11 tRNA(Cys) + 28 tRNA(Gln) + 53 tRNA(Glu) + 46 tRNA(Gly) + 24 tRNA(His) + 72 tRNA(Ile) + 76 tRNA(Leu) + 56 tRNA(Lys) + 21 tRNA(Met) + 45 tRNA(Phe) + 28 tRNA(Pro) + 59 tRNA(Ser) + 61 tRNA(Thr) + 14 tRNA(Trp) + 45 tRNA(Tyr) + 43 tRNA(Val) + YNL325C_peptide  (cytoplasm)

19293. r_YNL331C_peptide_translation
   1510 H2O + 755 ATP + 755 GTP + 28 Ala-tRNA(Ala) + 17 Arg-tRNA(Arg) + 13 Asn-tRNA(Asn) + 19 Asp-tRNA(Asp) + 2 Cys-tRNA(Cys) + 11 Gln-tRNA(Gln) + 28 Glu-tRNA(Glu) + 32 Gly-tRNA(Gly) + 8 His-tRNA(His) + 27 Ile-tRNA(Ile) + 31 Leu-tRNA(Leu) + 27 Lys-tRNA(Lys) + 12 Met-tRNA(Met) + 14 Phe-tRNA(Phe) + 16 Pro-tRNA(Pro) + 29 Ser-tRNA(Ser) + 18 Thr-tRNA(Thr) + 9 Trp-tRNA(Trp) + 13 Tyr-tRNA(Tyr) + 23 Val-tRNA(Val) => 1510 H+ + 1510 phosphate + 755 ADP + 755 GDP + 28 tRNA(Ala) + 17 tRNA(Arg) + 13 tRNA(Asn) + 19 tRNA(Asp) + 2 tRNA(Cys) + 11 tRNA(Gln) + 28 tRNA(Glu) + 32 tRNA(Gly) + 8 tRNA(His) + 27 tRNA(Ile) + 31 tRNA(Leu) + 27 tRNA(Lys) + 12 tRNA(Met) + 14 tRNA(Phe) + 16 tRNA(Pro) + 29 tRNA(Ser) + 18 tRNA(Thr) + 9 tRNA(Trp) + 13 tRNA(Tyr) + 23 tRNA(Val) + YNL331C_peptide  (cytoplasm)

19294. r_YNL333W_peptide_translation
   1198 H2O + 599 ATP + 599 GTP + 34 Ala-tRNA(Ala) + 11 Arg-tRNA(Arg) + 7 Asn-tRNA(Asn) + 15 Asp-tRNA(Asp) + 5 Cys-tRNA(Cys) + 10 Gln-tRNA(Gln) + 26 Glu-tRNA(Glu) + 26 Gly-tRNA(Gly) + 6 His-tRNA(His) + 23 Ile-tRNA(Ile) + 23 Leu-tRNA(Leu) + 22 Lys-tRNA(Lys) + 13 Met-tRNA(Met) + 8 Phe-tRNA(Phe) + 11 Pro-tRNA(Pro) + 16 Ser-tRNA(Ser) + 14 Thr-tRNA(Thr) + 2 Trp-tRNA(Trp) + 3 Tyr-tRNA(Tyr) + 24 Val-tRNA(Val) => 1198 H+ + 1198 phosphate + 599 ADP + 599 GDP + 34 tRNA(Ala) + 11 tRNA(Arg) + 7 tRNA(Asn) + 15 tRNA(Asp) + 5 tRNA(Cys) + 10 tRNA(Gln) + 26 tRNA(Glu) + 26 tRNA(Gly) + 6 tRNA(His) + 23 tRNA(Ile) + 23 tRNA(Leu) + 22 tRNA(Lys) + 13 tRNA(Met) + 8 tRNA(Phe) + 11 tRNA(Pro) + 16 tRNA(Ser) + 14 tRNA(Thr) + 2 tRNA(Trp) + 3 tRNA(Tyr) + 24 tRNA(Val) + YNL333W_peptide  (cytoplasm)

19295. r_YNL334C_peptide_translation
   894 H2O + 447 ATP + 447 GTP + 16 Ala-tRNA(Ala) + 9 Arg-tRNA(Arg) + 13 Asn-tRNA(Asn) + 12 Asp-tRNA(Asp) + 5 Cys-tRNA(Cys) + 10 Gln-tRNA(Gln) + 15 Glu-tRNA(Glu) + 11 Gly-tRNA(Gly) + 7 His-tRNA(His) + 16 Ile-tRNA(Ile) + 19 Leu-tRNA(Leu) + 17 Lys-tRNA(Lys) + 5 Met-tRNA(Met) + 13 Phe-tRNA(Phe) + 7 Pro-tRNA(Pro) + 11 Ser-tRNA(Ser) + 10 Thr-tRNA(Thr) + 2 Trp-tRNA(Trp) + 6 Tyr-tRNA(Tyr) + 19 Val-tRNA(Val) => 894 H+ + 894 phosphate + 447 ADP + 447 GDP + 16 tRNA(Ala) + 9 tRNA(Arg) + 13 tRNA(Asn) + 12 tRNA(Asp) + 5 tRNA(Cys) + 10 tRNA(Gln) + 15 tRNA(Glu) + 11 tRNA(Gly) + 7 tRNA(His) + 16 tRNA(Ile) + 19 tRNA(Leu) + 17 tRNA(Lys) + 5 tRNA(Met) + 13 tRNA(Phe) + 7 tRNA(Pro) + 11 tRNA(Ser) + 10 tRNA(Thr) + 2 tRNA(Trp) + 6 tRNA(Tyr) + 19 tRNA(Val) + YNL334C_peptide  (cytoplasm)

19296. r_YNL335W_peptide_translation
   906 H2O + 453 ATP + 453 GTP + 18 Ala-tRNA(Ala) + 13 Arg-tRNA(Arg) + 12 Asn-tRNA(Asn) + 14 Asp-tRNA(Asp) + 3 Cys-tRNA(Cys) + 8 Gln-tRNA(Gln) + 11 Glu-tRNA(Glu) + 12 Gly-tRNA(Gly) + 6 His-tRNA(His) + 14 Ile-tRNA(Ile) + 19 Leu-tRNA(Leu) + 7 Lys-tRNA(Lys) + 4 Met-tRNA(Met) + 9 Phe-tRNA(Phe) + 11 Pro-tRNA(Pro) + 13 Ser-tRNA(Ser) + 20 Thr-tRNA(Thr) + 3 Trp-tRNA(Trp) + 9 Tyr-tRNA(Tyr) + 20 Val-tRNA(Val) => 906 H+ + 906 phosphate + 453 ADP + 453 GDP + 18 tRNA(Ala) + 13 tRNA(Arg) + 12 tRNA(Asn) + 14 tRNA(Asp) + 3 tRNA(Cys) + 8 tRNA(Gln) + 11 tRNA(Glu) + 12 tRNA(Gly) + 6 tRNA(His) + 14 tRNA(Ile) + 19 tRNA(Leu) + 7 tRNA(Lys) + 4 tRNA(Met) + 9 tRNA(Phe) + 11 tRNA(Pro) + 13 tRNA(Ser) + 20 tRNA(Thr) + 3 tRNA(Trp) + 9 tRNA(Tyr) + 20 tRNA(Val) + YNL335W_peptide  (cytoplasm)

19297. r_YNR001C_peptide_translation
   1922 H2O + 961 ATP + 961 GTP + 41 Ala-tRNA(Ala) + 21 Arg-tRNA(Arg) + 13 Asn-tRNA(Asn) + 19 Asp-tRNA(Asp) + Cys-tRNA(Cys) + 15 Gln-tRNA(Gln) + 39 Glu-tRNA(Glu) + 35 Gly-tRNA(Gly) + 13 His-tRNA(His) + 25 Ile-tRNA(Ile) + 57 Leu-tRNA(Leu) + 39 Lys-tRNA(Lys) + 6 Met-tRNA(Met) + 18 Phe-tRNA(Phe) + 23 Pro-tRNA(Pro) + 36 Ser-tRNA(Ser) + 26 Thr-tRNA(Thr) + 6 Trp-tRNA(Trp) + 20 Tyr-tRNA(Tyr) + 27 Val-tRNA(Val) => 1922 H+ + 1922 phosphate + 961 ADP + 961 GDP + 41 tRNA(Ala) + 21 tRNA(Arg) + 13 tRNA(Asn) + 19 tRNA(Asp) + tRNA(Cys) + 15 tRNA(Gln) + 39 tRNA(Glu) + 35 tRNA(Gly) + 13 tRNA(His) + 25 tRNA(Ile) + 57 tRNA(Leu) + 39 tRNA(Lys) + 6 tRNA(Met) + 18 tRNA(Phe) + 23 tRNA(Pro) + 36 tRNA(Ser) + 26 tRNA(Thr) + 6 tRNA(Trp) + 20 tRNA(Tyr) + 27 tRNA(Val) + YNR001C_peptide  (cytoplasm)

19298. r_YNR008W_peptide_translation
   2650 H2O + 1325 ATP + 1325 GTP + 34 Ala-tRNA(Ala) + 37 Arg-tRNA(Arg) + 41 Asn-tRNA(Asn) + 44 Asp-tRNA(Asp) + 5 Cys-tRNA(Cys) + 22 Gln-tRNA(Gln) + 41 Glu-tRNA(Glu) + 54 Gly-tRNA(Gly) + 22 His-tRNA(His) + 37 Ile-tRNA(Ile) + 55 Leu-tRNA(Leu) + 39 Lys-tRNA(Lys) + 23 Met-tRNA(Met) + 31 Phe-tRNA(Phe) + 27 Pro-tRNA(Pro) + 51 Ser-tRNA(Ser) + 23 Thr-tRNA(Thr) + 16 Trp-tRNA(Trp) + 24 Tyr-tRNA(Tyr) + 36 Val-tRNA(Val) => 2650 H+ + 2650 phosphate + 1325 ADP + 1325 GDP + 34 tRNA(Ala) + 37 tRNA(Arg) + 41 tRNA(Asn) + 44 tRNA(Asp) + 5 tRNA(Cys) + 22 tRNA(Gln) + 41 tRNA(Glu) + 54 tRNA(Gly) + 22 tRNA(His) + 37 tRNA(Ile) + 55 tRNA(Leu) + 39 tRNA(Lys) + 23 tRNA(Met) + 31 tRNA(Phe) + 27 tRNA(Pro) + 51 tRNA(Ser) + 23 tRNA(Thr) + 16 tRNA(Trp) + 24 tRNA(Tyr) + 36 tRNA(Val) + YNR008W_peptide  (cytoplasm)

19299. r_YNR012W_peptide_translation
   2010 H2O + 1005 ATP + 1005 GTP + 32 Ala-tRNA(Ala) + 24 Arg-tRNA(Arg) + 32 Asn-tRNA(Asn) + 35 Asp-tRNA(Asp) + 8 Cys-tRNA(Cys) + 13 Gln-tRNA(Gln) + 22 Glu-tRNA(Glu) + 25 Gly-tRNA(Gly) + 12 His-tRNA(His) + 51 Ile-tRNA(Ile) + 48 Leu-tRNA(Leu) + 34 Lys-tRNA(Lys) + 13 Met-tRNA(Met) + 20 Phe-tRNA(Phe) + 22 Pro-tRNA(Pro) + 35 Ser-tRNA(Ser) + 22 Thr-tRNA(Thr) + 5 Trp-tRNA(Trp) + 14 Tyr-tRNA(Tyr) + 35 Val-tRNA(Val) => 2010 H+ + 2010 phosphate + 1005 ADP + 1005 GDP + 32 tRNA(Ala) + 24 tRNA(Arg) + 32 tRNA(Asn) + 35 tRNA(Asp) + 8 tRNA(Cys) + 13 tRNA(Gln) + 22 tRNA(Glu) + 25 tRNA(Gly) + 12 tRNA(His) + 51 tRNA(Ile) + 48 tRNA(Leu) + 34 tRNA(Lys) + 13 tRNA(Met) + 20 tRNA(Phe) + 22 tRNA(Pro) + 35 tRNA(Ser) + 22 tRNA(Thr) + 5 tRNA(Trp) + 14 tRNA(Tyr) + 35 tRNA(Val) + YNR012W_peptide  (cytoplasm)

19300. r_YNR013C_peptide_translation
   3582 H2O + 1791 ATP + 1791 GTP + 56 Ala-tRNA(Ala) + 25 Arg-tRNA(Arg) + 55 Asn-tRNA(Asn) + 35 Asp-tRNA(Asp) + 10 Cys-tRNA(Cys) + 41 Gln-tRNA(Gln) + 30 Glu-tRNA(Glu) + 37 Gly-tRNA(Gly) + 20 His-tRNA(His) + 76 Ile-tRNA(Ile) + 105 Leu-tRNA(Leu) + 43 Lys-tRNA(Lys) + 31 Met-tRNA(Met) + 47 Phe-tRNA(Phe) + 42 Pro-tRNA(Pro) + 97 Ser-tRNA(Ser) + 57 Thr-tRNA(Thr) + 13 Trp-tRNA(Trp) + 20 Tyr-tRNA(Tyr) + 55 Val-tRNA(Val) => 3582 H+ + 3582 phosphate + 1791 ADP + 1791 GDP + 56 tRNA(Ala) + 25 tRNA(Arg) + 55 tRNA(Asn) + 35 tRNA(Asp) + 10 tRNA(Cys) + 41 tRNA(Gln) + 30 tRNA(Glu) + 37 tRNA(Gly) + 20 tRNA(His) + 76 tRNA(Ile) + 105 tRNA(Leu) + 43 tRNA(Lys) + 31 tRNA(Met) + 47 tRNA(Phe) + 42 tRNA(Pro) + 97 tRNA(Ser) + 57 tRNA(Thr) + 13 tRNA(Trp) + 20 tRNA(Tyr) + 55 tRNA(Val) + YNR013C_peptide  (cytoplasm)

19301. r_YNR016C_peptide_translation
   8938 H2O + 4469 ATP + 4469 GTP + 157 Ala-tRNA(Ala) + 122 Arg-tRNA(Arg) + 102 Asn-tRNA(Asn) + 123 Asp-tRNA(Asp) + 12 Cys-tRNA(Cys) + 80 Gln-tRNA(Gln) + 173 Glu-tRNA(Glu) + 149 Gly-tRNA(Gly) + 53 His-tRNA(His) + 161 Ile-tRNA(Ile) + 199 Leu-tRNA(Leu) + 137 Lys-tRNA(Lys) + 51 Met-tRNA(Met) + 92 Phe-tRNA(Phe) + 105 Pro-tRNA(Pro) + 156 Ser-tRNA(Ser) + 113 Thr-tRNA(Thr) + 24 Trp-tRNA(Trp) + 68 Tyr-tRNA(Tyr) + 157 Val-tRNA(Val) => 8938 H+ + 8938 phosphate + 4469 ADP + 4469 GDP + 157 tRNA(Ala) + 122 tRNA(Arg) + 102 tRNA(Asn) + 123 tRNA(Asp) + 12 tRNA(Cys) + 80 tRNA(Gln) + 173 tRNA(Glu) + 149 tRNA(Gly) + 53 tRNA(His) + 161 tRNA(Ile) + 199 tRNA(Leu) + 137 tRNA(Lys) + 51 tRNA(Met) + 92 tRNA(Phe) + 105 tRNA(Pro) + 156 tRNA(Ser) + 113 tRNA(Thr) + 24 tRNA(Trp) + 68 tRNA(Tyr) + 157 tRNA(Val) + YNR016C_peptide  (cytoplasm)

19302. r_YNR019W_peptide_translation
   2574 H2O + 1287 ATP + 1287 GTP + 37 Ala-tRNA(Ala) + 22 Arg-tRNA(Arg) + 28 Asn-tRNA(Asn) + 29 Asp-tRNA(Asp) + 8 Cys-tRNA(Cys) + 16 Gln-tRNA(Gln) + 33 Glu-tRNA(Glu) + 31 Gly-tRNA(Gly) + 14 His-tRNA(His) + 45 Ile-tRNA(Ile) + 64 Leu-tRNA(Leu) + 41 Lys-tRNA(Lys) + 26 Met-tRNA(Met) + 50 Phe-tRNA(Phe) + 17 Pro-tRNA(Pro) + 51 Ser-tRNA(Ser) + 45 Thr-tRNA(Thr) + 16 Trp-tRNA(Trp) + 28 Tyr-tRNA(Tyr) + 42 Val-tRNA(Val) => 2574 H+ + 2574 phosphate + 1287 ADP + 1287 GDP + 37 tRNA(Ala) + 22 tRNA(Arg) + 28 tRNA(Asn) + 29 tRNA(Asp) + 8 tRNA(Cys) + 16 tRNA(Gln) + 33 tRNA(Glu) + 31 tRNA(Gly) + 14 tRNA(His) + 45 tRNA(Ile) + 64 tRNA(Leu) + 41 tRNA(Lys) + 26 tRNA(Met) + 50 tRNA(Phe) + 17 tRNA(Pro) + 51 tRNA(Ser) + 45 tRNA(Thr) + 16 tRNA(Trp) + 28 tRNA(Tyr) + 42 tRNA(Val) + YNR019W_peptide  (cytoplasm)

19303. r_YNR027W_peptide_translation
   1274 H2O + 637 ATP + 637 GTP + 16 Ala-tRNA(Ala) + 11 Arg-tRNA(Arg) + 11 Asn-tRNA(Asn) + 21 Asp-tRNA(Asp) + 6 Cys-tRNA(Cys) + 16 Gln-tRNA(Gln) + 14 Glu-tRNA(Glu) + 21 Gly-tRNA(Gly) + 6 His-tRNA(His) + 25 Ile-tRNA(Ile) + 38 Leu-tRNA(Leu) + 22 Lys-tRNA(Lys) + 5 Met-tRNA(Met) + 14 Phe-tRNA(Phe) + 9 Pro-tRNA(Pro) + 26 Ser-tRNA(Ser) + 18 Thr-tRNA(Thr) + 3 Trp-tRNA(Trp) + 11 Tyr-tRNA(Tyr) + 25 Val-tRNA(Val) => 1274 H+ + 1274 phosphate + 637 ADP + 637 GDP + 16 tRNA(Ala) + 11 tRNA(Arg) + 11 tRNA(Asn) + 21 tRNA(Asp) + 6 tRNA(Cys) + 16 tRNA(Gln) + 14 tRNA(Glu) + 21 tRNA(Gly) + 6 tRNA(His) + 25 tRNA(Ile) + 38 tRNA(Leu) + 22 tRNA(Lys) + 5 tRNA(Met) + 14 tRNA(Phe) + 9 tRNA(Pro) + 26 tRNA(Ser) + 18 tRNA(Thr) + 3 tRNA(Trp) + 11 tRNA(Tyr) + 25 tRNA(Val) + YNR027W_peptide  (cytoplasm)

19304. r_YNR030W_peptide_translation
   2210 H2O + 1105 ATP + 1105 GTP + 31 Ala-tRNA(Ala) + 13 Arg-tRNA(Arg) + 24 Asn-tRNA(Asn) + 21 Asp-tRNA(Asp) + 4 Cys-tRNA(Cys) + 13 Gln-tRNA(Gln) + 24 Glu-tRNA(Glu) + 27 Gly-tRNA(Gly) + 11 His-tRNA(His) + 47 Ile-tRNA(Ile) + 65 Leu-tRNA(Leu) + 30 Lys-tRNA(Lys) + 18 Met-tRNA(Met) + 45 Phe-tRNA(Phe) + 23 Pro-tRNA(Pro) + 38 Ser-tRNA(Ser) + 42 Thr-tRNA(Thr) + 10 Trp-tRNA(Trp) + 23 Tyr-tRNA(Tyr) + 43 Val-tRNA(Val) => 2210 H+ + 2210 phosphate + 1105 ADP + 1105 GDP + 31 tRNA(Ala) + 13 tRNA(Arg) + 24 tRNA(Asn) + 21 tRNA(Asp) + 4 tRNA(Cys) + 13 tRNA(Gln) + 24 tRNA(Glu) + 27 tRNA(Gly) + 11 tRNA(His) + 47 tRNA(Ile) + 65 tRNA(Leu) + 30 tRNA(Lys) + 18 tRNA(Met) + 45 tRNA(Phe) + 23 tRNA(Pro) + 38 tRNA(Ser) + 42 tRNA(Thr) + 10 tRNA(Trp) + 23 tRNA(Tyr) + 43 tRNA(Val) + YNR030W_peptide  (cytoplasm)

19305. r_YNR033W_peptide_translation
   3154 H2O + 1577 ATP + 1577 GTP + 32 Ala-tRNA(Ala) + 23 Arg-tRNA(Arg) + 40 Asn-tRNA(Asn) + 48 Asp-tRNA(Asp) + 16 Cys-tRNA(Cys) + 36 Gln-tRNA(Gln) + 49 Glu-tRNA(Glu) + 53 Gly-tRNA(Gly) + 17 His-tRNA(His) + 54 Ile-tRNA(Ile) + 76 Leu-tRNA(Leu) + 56 Lys-tRNA(Lys) + 20 Met-tRNA(Met) + 34 Phe-tRNA(Phe) + 37 Pro-tRNA(Pro) + 60 Ser-tRNA(Ser) + 46 Thr-tRNA(Thr) + 11 Trp-tRNA(Trp) + 28 Tyr-tRNA(Tyr) + 52 Val-tRNA(Val) => 3154 H+ + 3154 phosphate + 1577 ADP + 1577 GDP + 32 tRNA(Ala) + 23 tRNA(Arg) + 40 tRNA(Asn) + 48 tRNA(Asp) + 16 tRNA(Cys) + 36 tRNA(Gln) + 49 tRNA(Glu) + 53 tRNA(Gly) + 17 tRNA(His) + 54 tRNA(Ile) + 76 tRNA(Leu) + 56 tRNA(Lys) + 20 tRNA(Met) + 34 tRNA(Phe) + 37 tRNA(Pro) + 60 tRNA(Ser) + 46 tRNA(Thr) + 11 tRNA(Trp) + 28 tRNA(Tyr) + 52 tRNA(Val) + YNR033W_peptide  (cytoplasm)

19306. r_YNR041C_peptide_translation
   1494 H2O + 747 ATP + 747 GTP + 33 Ala-tRNA(Ala) + 21 Arg-tRNA(Arg) + 8 Asn-tRNA(Asn) + 10 Asp-tRNA(Asp) + 6 Cys-tRNA(Cys) + 8 Gln-tRNA(Gln) + 7 Glu-tRNA(Glu) + 35 Gly-tRNA(Gly) + His-tRNA(His) + 22 Ile-tRNA(Ile) + 48 Leu-tRNA(Leu) + 20 Lys-tRNA(Lys) + 16 Met-tRNA(Met) + 19 Phe-tRNA(Phe) + 19 Pro-tRNA(Pro) + 36 Ser-tRNA(Ser) + 17 Thr-tRNA(Thr) + 12 Trp-tRNA(Trp) + 15 Tyr-tRNA(Tyr) + 20 Val-tRNA(Val) => 1494 H+ + 1494 phosphate + 747 ADP + 747 GDP + 33 tRNA(Ala) + 21 tRNA(Arg) + 8 tRNA(Asn) + 10 tRNA(Asp) + 6 tRNA(Cys) + 8 tRNA(Gln) + 7 tRNA(Glu) + 35 tRNA(Gly) + tRNA(His) + 22 tRNA(Ile) + 48 tRNA(Leu) + 20 tRNA(Lys) + 16 tRNA(Met) + 19 tRNA(Phe) + 19 tRNA(Pro) + 36 tRNA(Ser) + 17 tRNA(Thr) + 12 tRNA(Trp) + 15 tRNA(Tyr) + 20 tRNA(Val) + YNR041C_peptide  (cytoplasm)

19307. r_YNR043W_peptide_translation
   1590 H2O + 795 ATP + 795 GTP + 37 Ala-tRNA(Ala) + 16 Arg-tRNA(Arg) + 16 Asn-tRNA(Asn) + 22 Asp-tRNA(Asp) + 5 Cys-tRNA(Cys) + 16 Gln-tRNA(Gln) + 27 Glu-tRNA(Glu) + 18 Gly-tRNA(Gly) + 7 His-tRNA(His) + 19 Ile-tRNA(Ile) + 34 Leu-tRNA(Leu) + 25 Lys-tRNA(Lys) + 11 Met-tRNA(Met) + 20 Phe-tRNA(Phe) + 15 Pro-tRNA(Pro) + 38 Ser-tRNA(Ser) + 31 Thr-tRNA(Thr) + 7 Trp-tRNA(Trp) + 10 Tyr-tRNA(Tyr) + 23 Val-tRNA(Val) => 1590 H+ + 1590 phosphate + 795 ADP + 795 GDP + 37 tRNA(Ala) + 16 tRNA(Arg) + 16 tRNA(Asn) + 22 tRNA(Asp) + 5 tRNA(Cys) + 16 tRNA(Gln) + 27 tRNA(Glu) + 18 tRNA(Gly) + 7 tRNA(His) + 19 tRNA(Ile) + 34 tRNA(Leu) + 25 tRNA(Lys) + 11 tRNA(Met) + 20 tRNA(Phe) + 15 tRNA(Pro) + 38 tRNA(Ser) + 31 tRNA(Thr) + 7 tRNA(Trp) + 10 tRNA(Tyr) + 23 tRNA(Val) + YNR043W_peptide  (cytoplasm)

19308. r_YNR050C_peptide_translation
   1790 H2O + 895 ATP + 895 GTP + 41 Ala-tRNA(Ala) + 15 Arg-tRNA(Arg) + 15 Asn-tRNA(Asn) + 36 Asp-tRNA(Asp) + 4 Cys-tRNA(Cys) + 6 Gln-tRNA(Gln) + 25 Glu-tRNA(Glu) + 32 Gly-tRNA(Gly) + 5 His-tRNA(His) + 28 Ile-tRNA(Ile) + 44 Leu-tRNA(Leu) + 34 Lys-tRNA(Lys) + 10 Met-tRNA(Met) + 14 Phe-tRNA(Phe) + 22 Pro-tRNA(Pro) + 31 Ser-tRNA(Ser) + 28 Thr-tRNA(Thr) + 6 Trp-tRNA(Trp) + 20 Tyr-tRNA(Tyr) + 31 Val-tRNA(Val) => 1790 H+ + 1790 phosphate + 895 ADP + 895 GDP + 41 tRNA(Ala) + 15 tRNA(Arg) + 15 tRNA(Asn) + 36 tRNA(Asp) + 4 tRNA(Cys) + 6 tRNA(Gln) + 25 tRNA(Glu) + 32 tRNA(Gly) + 5 tRNA(His) + 28 tRNA(Ile) + 44 tRNA(Leu) + 34 tRNA(Lys) + 10 tRNA(Met) + 14 tRNA(Phe) + 22 tRNA(Pro) + 31 tRNA(Ser) + 28 tRNA(Thr) + 6 tRNA(Trp) + 20 tRNA(Tyr) + 31 tRNA(Val) + YNR050C_peptide  (cytoplasm)

19309. r_YNR056C_peptide_translation
   2250 H2O + 1125 ATP + 1125 GTP + 29 Ala-tRNA(Ala) + 15 Arg-tRNA(Arg) + 22 Asn-tRNA(Asn) + 15 Asp-tRNA(Asp) + 19 Cys-tRNA(Cys) + 11 Gln-tRNA(Gln) + 20 Glu-tRNA(Glu) + 35 Gly-tRNA(Gly) + 10 His-tRNA(His) + 56 Ile-tRNA(Ile) + 49 Leu-tRNA(Leu) + 20 Lys-tRNA(Lys) + 17 Met-tRNA(Met) + 48 Phe-tRNA(Phe) + 22 Pro-tRNA(Pro) + 63 Ser-tRNA(Ser) + 32 Thr-tRNA(Thr) + 10 Trp-tRNA(Trp) + 20 Tyr-tRNA(Tyr) + 49 Val-tRNA(Val) => 2250 H+ + 2250 phosphate + 1125 ADP + 1125 GDP + 29 tRNA(Ala) + 15 tRNA(Arg) + 22 tRNA(Asn) + 15 tRNA(Asp) + 19 tRNA(Cys) + 11 tRNA(Gln) + 20 tRNA(Glu) + 35 tRNA(Gly) + 10 tRNA(His) + 56 tRNA(Ile) + 49 tRNA(Leu) + 20 tRNA(Lys) + 17 tRNA(Met) + 48 tRNA(Phe) + 22 tRNA(Pro) + 63 tRNA(Ser) + 32 tRNA(Thr) + 10 tRNA(Trp) + 20 tRNA(Tyr) + 49 tRNA(Val) + YNR056C_peptide  (cytoplasm)